GCA_003697165.2 (dienerlab/2026_strain_course): L-methionine biosynthesis I
Organism: an organism or community that the file does not name
20 reactions and 11 genes.

1. Succinyl-CoA:L-homoserine O-succinyltransferase (rxn01304_c0), EC 2.3.1.46
   Succinyl-CoA + L-Homoserine -> CoA + O-Succinyl-L-homoserine  (cytosol)
   Genes: CP033092_2_4276
   KEGG R01777; MetaNetX MNXR100741

2. O-Succinyl-L-homoserine succinate-lyase (adding cysteine) (rxn01816_c0), EC 2.5.1.48
   H+ + Succinate + Cystathionine <-> L-Cysteine + O-Succinyl-L-homoserine  (cytosol)
   Genes: CP033092_2_4349
   KEGG R02508; MetaNetX MNXR107552

3. L-Cysteine hydrogen-sulfide-lyase (deaminating; pyruvate-forming) (rxn00566_c0), EC 4.4.1.1, 4.4.1.28
   H2O + L-Cysteine -> H+ + Pyruvate + NH3 + H2S  (cytosol)
   Genes: CP033092_2_1382 or CP033092_2_1388 or CP033092_2_2262 or CP033092_2_4349 or CP033092_2_4582 or CP033092_2_596 or CP033092_2_965
   KEGG R00782; MetaNetX MNXR96994

4. L-Cystine L-Cysteine-lyase (deaminating) (rxn01735_c0), EC 4.4.1.1, 4.4.1.28
   H2O + L-Cystine <-> Pyruvate + NH3 + Thiocysteine  (cytosol)
   Genes: CP033092_2_1382 or CP033092_2_1388 or CP033092_2_2262 or CP033092_2_4349 or CP033092_2_4582 or CP033092_2_596 or CP033092_2_965
   KEGG R02408; MetaNetX MNXR96943

5. O4-succinyl-L-homoserine:hydrogen sulfide S-(3-amino-3-carboxypropyl)transferase (rxn05957_c0), EC 2.5.1.48
   H2S + O-Succinyl-L-homoserine <-> Succinate + Homocysteine  (cytosol)
   Genes: CP033092_2_4349
   KEGG R01288; MetaNetX MNXR104382

6. O4-succinyl-L-homoserine:L-selenocysteine Se-(3-amino-3-carboxypropyl)transferase (rxn03383_c0), EC 2.5.1.48
   Selenocysteine + O-Succinylhomoserine <-> H+ + Succinate + Selenocystathionine  (cytosol)
   Genes: CP033092_2_4349

7. O-Succinyl-L-homoserine succinate-lyase (adding cysteine) (rxn15395_c0), EC 2.5.1.48
   L-Cysteine + O-Succinyl-L-homoserine <-> H+ + Succinate + (2R)-2-azaniumyl-4-{[(2R)-2-azaniumyl-2-carboxylatoethyl]sulfanyl}butanoate  (cytosol)
   Genes: CP033092_2_4349

8. L-cystathionine L-homocysteine-lyase (deaminating; pyruvate-forming) (rxn15166_c0), EC 4.4.1.13
   H2O + (2R)-2-azaniumyl-4-{[(2R)-2-azaniumyl-2-carboxylatoethyl]sulfanyl}butanoate -> Pyruvate + NH3 + Homocysteine  (cytosol)
   Genes: CP033092_2_2262 or CP033092_2_4349 or CP033092_2_705 or CP033092_2_965

9. 5-Methyltetrahydrofolate:L-homocysteine S-methyltransferase (rxn00693_c0), EC 2.1.1.13
   Homocysteine + 5-Methyltetrahydrofolate -> L-Methionine + Tetrahydrofolate  (cytosol)
   Genes: CP033092_2_4271
   KEGG R00946; MetaNetX MNXR101481

10. 5-Methyltetrahydropteroyltri-L-glutamate:L-homocysteine S-methyltransferase (rxn03052_c0), EC 2.1.1.14
   Homocysteine + 5-Methyltetrahydropteroyltri-L-glutamate -> L-Methionine + Tetrahydropteroyltri-L-glutamate  (cytosol)
   Genes: CP033092_2_4473
   KEGG R04405; MetaNetX MNXR101555

11. 5-methyltetrahydropteroyltri-L-glutamate:L-selenohomocysteine Se-methyltransferase (rxn16206_c0), EC 2.1.1.13
   5-Methyltetrahydropteroyltri-L-glutamate + Selenohomocysteine <-> Tetrahydropteroyltri-L-glutamate + Selenomethionine  (cytosol)
   Genes: CP033092_2_4271 or CP033092_2_4473

12. Selenocystathionine L-homocysteine-lyase (deaminating) (rxn03379_c0), EC 4.4.1.13
   H2O + Selenocystathionine -> Pyruvate + NH3 + Selenohomocysteine  (cytosol)
   Genes: CP033092_2_2262 or CP033092_2_4349 or CP033092_2_705 or CP033092_2_965
   KEGG R04941; MetaNetX MNXR104316

13. O-Acetylhomoserine succinate-lyase (adding cysteine) (rxn03382_c0), EC 2.5.1.48
   Selenocysteine + O-Acetylhomoserine <-> H+ + Acetate + Selenocystathionine  (cytosol)
   Genes: CP033092_2_4349

14. O-Acetyl-L-homoserine succinate-lyase (adding cysteine) (rxn02302_c0), EC 2.5.1.48
   L-Cysteine + O-Acetyl-L-homoserine <-> H+ + Acetate + Cystathionine  (cytosol)
   Genes: CP033092_2_4349

15. Cystathionine L-homocysteine-lyase (deaminating) (rxn00950_c0), EC 4.4.1.13
   H2O + Cystathionine -> Pyruvate + NH3 + Homocysteine  (cytosol)
   Genes: CP033092_2_2262 or CP033092_2_4349 or CP033092_2_705 or CP033092_2_965

16. O-phosphorylhomoserine:selenocysteine Se-(3-amino-3-carboxypropyl)transferase (rxn06820_c0), EC 2.5.1.48
   Selenocysteine + O-Phosphorylhomoserine <-> Phosphate + H+ + Selenocystathionine  (cytosol)
   Genes: CP033092_2_4349
   KEGG R04944; MetaNetX MNXR109239

17. O-succinylhomoserine lyase (methanethiol) (rxn09948_c0), EC 2.5.1.48
   MTTL + O-Succinyl-L-homoserine -> H+ + L-Methionine + Succinate  (cytosol)
   Genes: CP033092_2_4349

18. S-Alkyl-L-cysteine alkylthiol-lyase (deaminating) (rxn06282_c0), EC 4.4.1.13
   H2O + H+ + S-Alkyl-L-cysteine -> Pyruvate + NH3 + Alkyl thiol  (cytosol)
   Genes: CP033092_2_2262 or CP033092_2_4349 or CP033092_2_705 or CP033092_2_965
   KEGG R02953; MetaNetX MNXR107849

19. RS-CH2-CH(NH3+)COO- thiol-lyase (deaminating) (rxn06404_c0), EC 4.4.1.13
   H2O + H+ + S-Aryl-L-cysteine -> Pyruvate + NH3 + RSH  (cytosol)
   Genes: CP033092_2_2262 or CP033092_2_4349 or CP033092_2_705 or CP033092_2_965
   KEGG R03528; MetaNetX MNXR108231

20. O-phosphorylhomoserine:selenocysteine Se-(3-amino-3-carboxypropyl)transferase (rxn15500_c0), EC 2.5.1.48
   O-Phospho-L-homoserine + Selenocysteine -> Phosphate + Selenocystathionine  (cytosol)
   Genes: CP033092_2_4349